One subsystem of AGORA2 Escherichia coli DEC10F, a genome-scale metabolic model of Escherichia coli DEC10F, version 2.01: 1147 reactions (part 5 of 6).

765. D-Mannitol diffusion extracellular to periplasm
   D-Mannitol [extracellular space] <-> D-Mannitol [periplasm]

766. mannitol transport via PEP:Pyr PTS, periplasmatic
   D-Mannitol [periplasm] + Phosphoenolpyruvate [cytosol] -> D-Mannitol 1-phosphate [cytosol] + Pyruvate [cytosol]

767. 3-(n-Morpholino)Propanesulfonic Acid diffusion extracellular to periplasm
   3-(n-Morpholino)Propanesulfonic Acid [extracellular space] <-> 3-(n-Morpholino)Propanesulfonic Acid [periplasm]

768. MOPS transport via ABC system, periplasmatic
   ATP [cytosol] + Water [cytosol] + 3-(n-Morpholino)Propanesulfonic Acid [periplasm] -> ADP [cytosol] + proton [cytosol] + 3-(n-Morpholino)Propanesulfonic Acid [cytosol] + hydrogenphosphate [cytosol]

769. Menaquinone 7 secretion, periplasmatic
   Menaquinone 7 [cytosol] -> Menaquinone 7 [periplasm]

770. Menaquinone 7 diffusion extracellular to periplasm
   Menaquinone 7 [extracellular space] <-> Menaquinone 7 [periplasm]

771. Morphine 3-Glucuronide diffusion extracellular to periplasm
   Morphine 3-Glucuronide [extracellular space] <-> Morphine 3-Glucuronide [periplasm]

772. Glucuronate transport in via proton symport Morphine 3-Glucuronide, periplasmatic
   proton [periplasm] + Morphine 3-Glucuronide [periplasm] -> proton [cytosol] + Morphine 3-Glucuronide [cytosol]

773. Morphine 6-Glucuronide diffusion extracellular to periplasm
   Morphine 6-Glucuronide [extracellular space] <-> Morphine 6-Glucuronide [periplasm]

774. Glucuronate transport in via proton symport Morphine 6-Glucuronide, periplasmatic
   proton [periplasm] + Morphine 6-Glucuronide [periplasm] -> proton [cytosol] + Morphine 6-Glucuronide [cytosol]

775. beta-glucuronidase reaction product export Morphine, periplasmatic
   Morphine [cytosol] -> Morphine [periplasm]

776. Morphine diffusion extracellular to periplasm
   Morphine [extracellular space] <-> Morphine [periplasm]

777. methanesulfonate diffusion extracellular to periplasm
   methanesulfonate [extracellular space] <-> methanesulfonate [periplasm]

778. methanesulfonate transport via ABC system (periplasm), periplasmatic
   ATP [cytosol] + Water [cytosol] + methanesulfonate [periplasm] -> ADP [cytosol] + proton [cytosol] + methanesulfonate [cytosol] + hydrogenphosphate [cytosol]

779. Transport of Thf, Extracellular , periplasmatic
   5-Methyltetrahydrofolate [cytosol] -> 5-Methyltetrahydrofolate [periplasm]

780. Metronidazole Beta-D-Glucuronide diffusion extracellular to periplasm
   Metronidazole Beta-D-Glucuronide [extracellular space] <-> Metronidazole Beta-D-Glucuronide [periplasm]

781. Glucuronate transport in via proton symport Metronidazole Beta-D-Glucuronide, periplasmatic
   proton [periplasm] + Metronidazole Beta-D-Glucuronide [periplasm] -> proton [cytosol] + Metronidazole Beta-D-Glucuronide [cytosol]

782. beta-glucuronidase reaction product export Metronidazole, periplasmatic
   Metronidazole [cytosol] -> Metronidazole [periplasm]

783. Metronidazole diffusion extracellular to periplasm
   Metronidazole [extracellular space] <-> Metronidazole [periplasm]

784. Sodium diffusion extracellular to periplasm
   Sodium [extracellular space] <-> Sodium [periplasm]

785. Nicotinic acid transport by proton symport reversible, periplasmatic
   proton [cytosol] + Nicotinate [cytosol] <-> proton [periplasm] + Nicotinate [periplasm]

786. Nicotinate diffusion extracellular to periplasm
   Nicotinate [extracellular space] <-> Nicotinate [periplasm]

787. Sodium Proton Antiporter (H:Na Is 1:1), periplasmatic
   proton [periplasm] + Sodium [cytosol] <-> proton [cytosol] + Sodium [periplasm]

788. Nicotinamide transport by proton symport reversible, periplasmatic
   proton [cytosol] + Nicotinamide [cytosol] <-> proton [periplasm] + Nicotinamide [periplasm]

789. Nicotinamide diffusion extracellular to periplasm
   Nicotinamide [extracellular space] <-> Nicotinamide [periplasm]

790. Nitrosochloramphenicol diffusion extracellular to periplasm
   Nitrosochloramphenicol [extracellular space] <-> Nitrosochloramphenicol [periplasm]

791. Transport of Ammonium ion, periplasmatic
   Ammonium [periplasm] <-> Ammonium [cytosol]

792. Ammonium diffusion extracellular to periplasm
   Ammonium [extracellular space] <-> Ammonium [periplasm]

793. NMN diffusion extracellular to periplasm
   NMN [extracellular space] <-> NMN [periplasm]

794. NMN permease, periplasmatic
   NMN [periplasm] -> NMN [cytosol]

795. Nitrite diffusion extracellular to periplasm
   Nitrite [extracellular space] <-> Nitrite [periplasm]

796. nitrite transport in via proton symport, irreversible, periplasmatic
   proton [periplasm] + Nitrite [periplasm] -> proton [cytosol] + Nitrite [cytosol]

797. nitrate transport in via nitrite antiport, periplasmatic
   Nitrite [cytosol] + Nitrate [periplasm] -> Nitrite [periplasm] + Nitrate [cytosol]

798. Nitrate diffusion extracellular to periplasm
   Nitrate [extracellular space] <-> Nitrate [periplasm]

799. nitrate transport via ABC system, periplasmatic, EC 3.6.3.26
   ATP [cytosol] + Water [cytosol] + Nitrate [periplasm] -> ADP [cytosol] + proton [cytosol] + Nitrate [cytosol] + hydrogenphosphate [cytosol]

800. nitrate transport in via proton symport, periplasmatic
   proton [periplasm] + Nitrate [periplasm] -> proton [cytosol] + Nitrate [cytosol]

801. Nisoldipine (M5) Glucuronide diffusion extracellular to periplasm
   Nisoldipine (M5) Glucuronide [extracellular space] <-> Nisoldipine (M5) Glucuronide [periplasm]

802. Glucuronate transport in via proton symport Nisoldipine (M5) Glucuronide, periplasmatic
   proton [periplasm] + Nisoldipine (M5) Glucuronide [periplasm] -> proton [cytosol] + Nisoldipine (M5) Glucuronide [cytosol]

803. beta-glucuronidase reaction product export Nisoldipine (M5), periplasmatic
   Nisoldipine (M5) [cytosol] -> Nisoldipine (M5) [periplasm]

804. Nisoldipine (M5) diffusion extracellular to periplasm
   Nisoldipine (M5) [extracellular space] <-> Nisoldipine (M5) [periplasm]

805. Norverapamil Glucuronide diffusion extracellular to periplasm
   Norverapamil Glucuronide [extracellular space] <-> Norverapamil Glucuronide [periplasm]

806. Glucuronate transport in via proton symport Norverapamil Glucuronide, periplasmatic
   proton [periplasm] + Norverapamil Glucuronide [periplasm] -> proton [cytosol] + Norverapamil Glucuronide [cytosol]

807. Norverapamil diffusion extracellular to periplasm
   Norverapamil [extracellular space] <-> Norverapamil [periplasm]

808. Nitrazepam, Benzalin, Neozepam diffusion extracellular to periplasm
   Nitrazepam, Benzalin, Neozepam [extracellular space] <-> Nitrazepam, Benzalin, Neozepam [periplasm]

809. N-Hydroxylated Phenacetin Glucuronide diffusion extracellular to periplasm
   N-Hydroxylated Phenacetin Glucuronide [extracellular space] <-> N-Hydroxylated Phenacetin Glucuronide [periplasm]

810. Glucuronate transport in via proton symport N-Hydroxylated Phenacetin Glucuronide, periplasmatic
   N-Hydroxylated Phenacetin Glucuronide [periplasm] + proton [periplasm] -> N-Hydroxylated Phenacetin Glucuronide [cytosol] + proton [cytosol]

811. beta-glucuronidase reaction product export N-Hydroxylated Phenacetin, periplasmatic
   N-Hydroxylated Phenacetin [cytosol] -> N-Hydroxylated Phenacetin [periplasm]

812. N-Hydroxylated Phenacetin diffusion extracellular to periplasm
   N-Hydroxylated Phenacetin [extracellular space] <-> N-Hydroxylated Phenacetin [periplasm]

813. O2 transport in via diffusion, periplasmatic
   O2 [periplasm] -> O2 [cytosol]

814. O2 diffusion extracellular to periplasm
   O2 [extracellular space] <-> O2 [periplasm]

815. octadecanoate (n-C18:0) diffusion extracellular to periplasm
   octadecanoate (n-C18:0) [extracellular space] <-> octadecanoate (n-C18:0) [periplasm]

816. Octadecanoate transport via proton symport, periplasmatic
   proton [periplasm] + octadecanoate (n-C18:0) [periplasm] -> proton [cytosol] + octadecanoate (n-C18:0) [cytosol]

817. O-Desmethylepigalantamine Glucuronide diffusion extracellular to periplasm
   O-Desmethylepigalantamine Glucuronide [extracellular space] <-> O-Desmethylepigalantamine Glucuronide [periplasm]

818. Glucuronate transport in via proton symport O-Desmethylepigalantamine Glucuronide, periplasmatic
   proton [periplasm] + O-Desmethylepigalantamine Glucuronide [periplasm] -> proton [cytosol] + O-Desmethylepigalantamine Glucuronide [cytosol]

819. beta-glucuronidase reaction product export O-Desmethylepigalantamine, periplasmatic
   O-Desmethylepigalantamine [cytosol] -> O-Desmethylepigalantamine [periplasm]

820. O-Desmethylepigalantamine diffusion extracellular to periplasm
   O-Desmethylepigalantamine [extracellular space] <-> O-Desmethylepigalantamine [periplasm]

821. O-Desmethylgalantamine Glucuronide diffusion extracellular to periplasm
   O-Desmethylgalantamine Glucuronide [extracellular space] <-> O-Desmethylgalantamine Glucuronide [periplasm]

822. Glucuronate transport in via proton symport O-Desmethylgalantamine Glucuronide, periplasmatic
   proton [periplasm] + O-Desmethylgalantamine Glucuronide [periplasm] -> proton [cytosol] + O-Desmethylgalantamine Glucuronide [cytosol]

823. beta-glucuronidase reaction product export O-Desmethylgalantamine, periplasmatic
   O-Desmethylgalantamine [cytosol] -> O-Desmethylgalantamine [periplasm]

824. O-Desmethylgalantamine diffusion extracellular to periplasm
   O-Desmethylgalantamine [extracellular space] <-> O-Desmethylgalantamine [periplasm]

825. Etravarine Monohydroxylated Glucuronide (M7) diffusion extracellular to periplasm
   Etravarine Monohydroxylated Glucuronide (M7) [extracellular space] <-> Etravarine Monohydroxylated Glucuronide (M7) [periplasm]

826. Glucuronate transport in via proton symport Etravarine Monohydroxylated Glucuronide (M7), periplasmatic
   proton [periplasm] + Etravarine Monohydroxylated Glucuronide (M7) [periplasm] -> proton [cytosol] + Etravarine Monohydroxylated Glucuronide (M7) [cytosol]

827. beta-glucuronidase reaction product export Etravarine Monohydroxylated (M1  M2  M3), periplasmatic
   Etravarine Monohydroxylated (M1, M2, M3) [cytosol] -> Etravarine Monohydroxylated (M1, M2, M3) [periplasm]

828. Etravarine Monohydroxylated (M1, M2, M3) diffusion extracellular to periplasm
   Etravarine Monohydroxylated (M1, M2, M3) [extracellular space] <-> Etravarine Monohydroxylated (M1, M2, M3) [periplasm]

829. Phenobarbital O-Glucuronide diffusion extracellular to periplasm
   Phenobarbital O-Glucuronide [extracellular space] <-> Phenobarbital O-Glucuronide [periplasm]

830. Glucuronate transport in via proton symport Phenobarbital O-Glucuronide, periplasmatic
   proton [periplasm] + Phenobarbital O-Glucuronide [periplasm] -> proton [cytosol] + Phenobarbital O-Glucuronide [cytosol]

831. beta-glucuronidase reaction product export P-Hydroxyphenobarbital, periplasmatic
   P-Hydroxyphenobarbital [cytosol] -> P-Hydroxyphenobarbital [periplasm]

832. P-Hydroxyphenobarbital diffusion extracellular to periplasm
   P-Hydroxyphenobarbital [extracellular space] <-> P-Hydroxyphenobarbital [periplasm]

833. Oxalate secretion by diffusion, periplasmatic
   oxalate(2-) [cytosol] -> oxalate(2-) [periplasm]

834. oxalate(2-) diffusion extracellular to periplasm
   oxalate(2-) [extracellular space] <-> oxalate(2-) [periplasm]

835. phenylacetate diffusion extracellular to periplasm
   phenylacetate [extracellular space] <-> phenylacetate [periplasm]

836. phenylacetate transport in via proton symporter, periplasmatic
   proton [periplasm] + phenylacetate [periplasm] <-> proton [cytosol] + phenylacetate [cytosol]

837. Lead diffusion extracellular to periplasm
   Lead [extracellular space] <-> Lead [periplasm]

838. Lead (Pb+2) ABC transporter, periplasmatic
   ATP [cytosol] + Water [cytosol] + Lead [cytosol] -> ADP [cytosol] + proton [cytosol] + Lead [periplasm] + hydrogenphosphate [cytosol]

839. p-Cresol diffusion extracellular to periplasm
   p-Cresol [extracellular space] <-> p-Cresol [periplasm]

840. p-cresol transport via proton symport, periplasmatic
   proton [periplasm] + p-Cresol [periplasm] <-> proton [cytosol] + p-Cresol [cytosol]

841. Protoheme diffusion extracellular to periplasm
   Protoheme [extracellular space] <-> Protoheme [periplasm]

842. Heme transport via ABC system, periplasmatic
   ATP [cytosol] + Water [cytosol] + Protoheme [periplasm] -> ADP [cytosol] + proton [cytosol] + Protoheme [cytosol] + hydrogenphosphate [cytosol]

843. L-phenylalanine diffusion extracellular to periplasm
   L-phenylalanine [extracellular space] <-> L-phenylalanine [periplasm]

844. L-phenylalanine transport via proton symport, periplasmatic
   proton [periplasm] + L-phenylalanine [periplasm] -> proton [cytosol] + L-phenylalanine [cytosol]

845. Transport of L-Phenylalanine  via Diffusion, periplasmatic
   L-phenylalanine [periplasm] <-> L-phenylalanine [cytosol]

846. 3-(3-Hydroxyphenyl)Propionate Glucuronide diffusion extracellular to periplasm
   3-(3-Hydroxyphenyl)Propionate Glucuronide [extracellular space] <-> 3-(3-Hydroxyphenyl)Propionate Glucuronide [periplasm]

847. Glucuronate transport in via proton symport 3-(3-Hydroxyphenyl)Propionate Glucuronide, periplasmatic
   proton [periplasm] + 3-(3-Hydroxyphenyl)Propionate Glucuronide [periplasm] -> proton [cytosol] + 3-(3-Hydroxyphenyl)Propionate Glucuronide [cytosol]

848. beta-glucuronidase reaction product export 3-(3-hydroxyphenyl)propionate, periplasmatic
   p-hydroxyphenylpropionic acid [cytosol] -> p-hydroxyphenylpropionic acid [periplasm]

849. p-hydroxyphenylpropionic acid diffusion extracellular to periplasm
   p-hydroxyphenylpropionic acid [extracellular space] <-> p-hydroxyphenylpropionic acid [periplasm]

850. Phenacetin Glucuronide diffusion extracellular to periplasm
   Phenacetin Glucuronide [extracellular space] <-> Phenacetin Glucuronide [periplasm]

851. Glucuronate transport in via proton symport Phenacetin Glucuronide, periplasmatic
   proton [periplasm] + Phenacetin Glucuronide [periplasm] -> proton [cytosol] + Phenacetin Glucuronide [cytosol]

852. Pimelate diffusion extracellular to periplasm
   Pimelate [extracellular space] <-> Pimelate [periplasm]

853. pimelate transport via diffusion, reversible, periplasmatic
   Pimelate [periplasm] <-> Pimelate [cytosol]

854. phosphate transport via ABC system, periplasmatic
   ATP [cytosol] + Water [cytosol] + hydrogenphosphate [periplasm] -> ADP [cytosol] + proton [cytosol] + 2 hydrogenphosphate [cytosol]

855. PIt6b irreversible, periplasmatic
   proton [periplasm] + hydrogenphosphate [periplasm] -> proton [cytosol] + hydrogenphosphate [cytosol]

856. PIt7ir, periplasmatic
   3 Sodium [periplasm] + hydrogenphosphate [periplasm] -> 3 Sodium [cytosol] + hydrogenphosphate [cytosol]

857. hydrogenphosphate diffusion extracellular to periplasm
   hydrogenphosphate [extracellular space] <-> hydrogenphosphate [periplasm]

858. (R)-Pantothenate diffusion extracellular to periplasm
   (R)-Pantothenate [extracellular space] <-> (R)-Pantothenate [periplasm]

859. Pantothenate sodium symporter, periplasmatic
   Sodium [periplasm] + (R)-Pantothenate [periplasm] -> Sodium [cytosol] + (R)-Pantothenate [cytosol]

860. Propionate transport via proton symport reversible, periplasmatic
   proton [cytosol] + Propionate [cytosol] <-> proton [periplasm] + Propionate [periplasm]

861. propionate diffusion extracellular to periplasm
   Propionate [extracellular space] <-> Propionate [periplasm]

862. Diphosphate exporter, periplasmatic
   Diphosphate [cytosol] -> Diphosphate [periplasm]

863. Diphosphate diffusion extracellular to periplasm
   Diphosphate [extracellular space] <-> Diphosphate [periplasm]

864. Phenylpropanoate diffusion extracellular to periplasm
   Phenylpropanoate [extracellular space] <-> Phenylpropanoate [periplasm]

865. 3-phenylpropionate transport via proton symport, reversible, periplasmatic
   proton [periplasm] + Phenylpropanoate [periplasm] <-> proton [cytosol] + Phenylpropanoate [cytosol]

866. Probenecid Acyl Beta-D-Glucuronide diffusion extracellular to periplasm
   Probenecid Acyl Beta-D-Glucuronide [extracellular space] <-> Probenecid Acyl Beta-D-Glucuronide [periplasm]

867. Glucuronate transport in via proton symport Probenecid Acyl Beta-D-Glucuronide, periplasmatic
   proton [periplasm] + Probenecid Acyl Beta-D-Glucuronide [periplasm] -> proton [cytosol] + Probenecid Acyl Beta-D-Glucuronide [cytosol]

868. beta-glucuronidase reaction product export Probenecid, periplasmatic
   Probenecid [cytosol] -> Probenecid [periplasm]

869. Probenecid diffusion extracellular to periplasm
   Probenecid [extracellular space] <-> Probenecid [periplasm]

870. Prontosil Glucuronide diffusion extracellular to periplasm
   Prontosil Glucuronide [extracellular space] <-> Prontosil Glucuronide [periplasm]

871. Glucuronate transport in via proton symport Prontosil Glucuronide, periplasmatic
   proton [periplasm] + Prontosil Glucuronide [periplasm] -> proton [cytosol] + Prontosil Glucuronide [cytosol]

872. beta-glucuronidase reaction product export Prontosil, periplasmatic
   Prontosil [cytosol] -> Prontosil [periplasm]

873. Prontosil diffusion extracellular to periplasm
   Prontosil [extracellular space] <-> Prontosil [periplasm]

874. Propranolol Glucuronide diffusion extracellular to periplasm
   Propranolol Glucuronide [extracellular space] <-> Propranolol Glucuronide [periplasm]

875. Glucuronate transport in via proton symport Propranolol Glucuronide, periplasmatic
   proton [periplasm] + Propranolol Glucuronide [periplasm] -> proton [cytosol] + Propranolol Glucuronide [cytosol]

876. beta-glucuronidase reaction product export Propranolol, periplasmatic
   Propranolol [cytosol] -> Propranolol [periplasm]

877. Propranolol diffusion extracellular to periplasm
   Propranolol [extracellular space] <-> Propranolol [periplasm]

878. L-proline diffusion extracellular to periplasm
   L-proline [extracellular space] <-> L-proline [periplasm]

879. Transport of Proline via Pat4, periplasmatic
   L-proline [periplasm] <-> L-proline [cytosol]

880. L-proline transport via ABC system, periplasmatic
   ATP [cytosol] + Water [cytosol] + L-proline [periplasm] -> ADP [cytosol] + proton [cytosol] + hydrogenphosphate [cytosol] + L-proline [cytosol]

881. L proline transport in via proton symport, periplasmatic
   proton [periplasm] + L-proline [periplasm] -> proton [cytosol] + L-proline [cytosol]

882. Na+/Proline-L Symporter, periplasmatic
   Sodium [periplasm] + L-proline [periplasm] -> Sodium [cytosol] + L-proline [cytosol]

883. Paroxetine Mii Glucuronide diffusion extracellular to periplasm
   Paroxetine Mii Glucuronide [extracellular space] <-> Paroxetine Mii Glucuronide [periplasm]

884. Glucuronate transport in via proton symport Paroxetine Mii Glucuronide, periplasmatic
   proton [periplasm] + Paroxetine Mii Glucuronide [periplasm] -> proton [cytosol] + Paroxetine Mii Glucuronide [cytosol]

885. beta-glucuronidase reaction product export Paroxetine Mii, periplasmatic
   Paroxetine Mii [cytosol] -> Paroxetine Mii [periplasm]

886. Paroxetine Mii diffusion extracellular to periplasm
   Paroxetine Mii [extracellular space] <-> Paroxetine Mii [periplasm]

887. Paroxetine Mi Glucuronide diffusion extracellular to periplasm
   Paroxetine Mi Glucuronide [extracellular space] <-> Paroxetine Mi Glucuronide [periplasm]

888. Glucuronate transport in via proton symport Paroxetine Mi Glucuronide, periplasmatic
   proton [periplasm] + Paroxetine Mi Glucuronide [periplasm] -> proton [cytosol] + Paroxetine Mi Glucuronide [cytosol]

889. beta-glucuronidase reaction product export Paroxetine Mi, periplasmatic
   Paroxetine Mi [cytosol] -> Paroxetine Mi [periplasm]

890. Paroxetine Mi diffusion extracellular to periplasm
   Paroxetine Mi [extracellular space] <-> Paroxetine Mi [periplasm]

891. pitavastatin-glucuronide diffusion extracellular to periplasm
   pitavastatin-glucuronide [extracellular space] <-> pitavastatin-glucuronide [periplasm]

892. Glucuronate transport in via proton symport pitavastatin-glucuronide, periplasmatic
   proton [periplasm] + pitavastatin-glucuronide [periplasm] -> proton [cytosol] + pitavastatin-glucuronide [cytosol]

893. beta-glucuronidase reaction product export pitavastatin, periplasmatic
   pitavastatin [cytosol] -> pitavastatin [periplasm]

894. pitavastatin diffusion extracellular to periplasm
   pitavastatin [extracellular space] <-> pitavastatin [periplasm]

895. pravastatin glucuronide diffusion extracellular to periplasm
   pravastatin glucuronide [extracellular space] <-> pravastatin glucuronide [periplasm]

896. Glucuronate transport in via proton symport pravastatin glucuronide, periplasmatic
   proton [periplasm] + pravastatin glucuronide [periplasm] -> proton [cytosol] + pravastatin glucuronide [cytosol]

897. beta-glucuronidase reaction product export pravastatin, periplasmatic
   pravastatin [cytosol] -> pravastatin [periplasm]

898. pravastatin diffusion extracellular to periplasm
   pravastatin [extracellular space] <-> pravastatin [periplasm]

899. Pyridoxamine diffusion extracellular to periplasm
   Pyridoxamine [extracellular space] <-> Pyridoxamine [periplasm]

900. Pyridoxamine transport via ECF transporter, periplasmatic
   ATP [cytosol] + Water [cytosol] + Pyridoxamine [periplasm] -> ADP [cytosol] + proton [cytosol] + hydrogenphosphate [cytosol] + Pyridoxamine [cytosol]

901. Pyridoxine diffusion extracellular to periplasm
   Pyridoxine [extracellular space] <-> Pyridoxine [periplasm]

902. Pyridoxine transport via ECF transporter, periplasmatic
   ATP [cytosol] + Water [cytosol] + Pyridoxine [periplasm] -> ADP [cytosol] + proton [cytosol] + hydrogenphosphate [cytosol] + Pyridoxine [cytosol]

903. Pyridoxal diffusion extracellular to periplasm
   Pyridoxal [extracellular space] <-> Pyridoxal [periplasm]

904. Pyridoxal transport via ECF transporter, periplasmatic
   ATP [cytosol] + Water [cytosol] + Pyridoxal [periplasm] -> ADP [cytosol] + proton [cytosol] + hydrogenphosphate [cytosol] + Pyridoxal [cytosol]

905. Lactam N-Glucuronide Of R406 diffusion extracellular to periplasm
   Lactam N-Glucuronide Of R406 [extracellular space] <-> Lactam N-Glucuronide Of R406 [periplasm]

906. Glucuronate transport in via proton symport Lactam N-Glucuronide Of R406, periplasmatic
   proton [periplasm] + Lactam N-Glucuronide Of R406 [periplasm] -> proton [cytosol] + Lactam N-Glucuronide Of R406 [cytosol]

907. beta-glucuronidase reaction product export R406, periplasmatic
   R406 [cytosol] -> R406 [periplasm]

908. R406 diffusion extracellular to periplasm
   R406 [extracellular space] <-> R406 [periplasm]

909. Glucuronide R529 diffusion extracellular to periplasm
   Glucuronide R529 [extracellular space] <-> Glucuronide R529 [periplasm]

910. Glucuronate transport in via proton symport Glucuronide R529, periplasmatic
   proton [periplasm] + Glucuronide R529 [periplasm] -> proton [cytosol] + Glucuronide R529 [cytosol]

911. beta-glucuronidase reaction product export R529, periplasmatic
   R529 [cytosol] -> R529 [periplasm]

912. R529 diffusion extracellular to periplasm
   R529 [extracellular space] <-> R529 [periplasm]

913. R788 (Fostamatinib) diffusion extracellular to periplasm
   R788 (Fostamatinib) [extracellular space] <-> R788 (Fostamatinib) [periplasm]

914. regorafenib-N-?î?Ö-glucuronide diffusion extracellular to periplasm
   regorafenib-N-ß-glucuronide [extracellular space] <-> regorafenib-N-ß-glucuronide [periplasm]

915. Glucuronate transport in via proton symport regorafenib-glucuronide, periplasmatic
   proton [periplasm] + regorafenib-N-ß-glucuronide [periplasm] -> proton [cytosol] + regorafenib-N-ß-glucuronide [cytosol]

916. beta-glucuronidase reaction product export regorafenib, periplasmatic
   Regorafenib [cytosol] -> Regorafenib [periplasm]

917. Regorafenib diffusion extracellular to periplasm
   Regorafenib [extracellular space] <-> Regorafenib [periplasm]

918. Repaglinide Acyl-Beta-D-Glucuronide diffusion extracellular to periplasm
   Repaglinide Acyl-Beta-D-Glucuronide [extracellular space] <-> Repaglinide Acyl-Beta-D-Glucuronide [periplasm]

919. Glucuronate transport in via proton symport Repaglinide Acyl-Beta-D-Glucuronide, periplasmatic
   proton [periplasm] + Repaglinide Acyl-Beta-D-Glucuronide [periplasm] -> proton [cytosol] + Repaglinide Acyl-Beta-D-Glucuronide [cytosol]

920. beta-glucuronidase reaction product export Repaglinide, periplasmatic
   Repaglinide [cytosol] -> Repaglinide [periplasm]

921. Repaglinide diffusion extracellular to periplasm
   Repaglinide [extracellular space] <-> Repaglinide [periplasm]

922. Riboflavin diffusion extracellular to periplasm
   Riboflavin [extracellular space] <-> Riboflavin [periplasm]

923. riboflavin transport in via proton symport reversible, periplasmatic
   proton [periplasm] + Riboflavin [periplasm] <-> proton [cytosol] + Riboflavin [cytosol]

924. D-ribose diffusion extracellular to periplasm
   D-ribose [extracellular space] <-> D-ribose [periplasm]

925. D-ribose transport via ABC system, periplasmatic, EC 3.6.3.17
   ATP [cytosol] + Water [cytosol] + D-ribose [periplasm] -> ADP [cytosol] + proton [cytosol] + hydrogenphosphate [cytosol] + D-ribose [cytosol]

926. D-ribose transport out via ABC system, periplasmatic
   ATP [cytosol] + Water [cytosol] + D-ribose [cytosol] -> ADP [cytosol] + proton [cytosol] + hydrogenphosphate [cytosol] + D-ribose [periplasm]

927. SKF 104557 Carbamyl Glucuronide diffusion extracellular to periplasm
   SKF 104557 Carbamyl Glucuronide [extracellular space] <-> SKF 104557 Carbamyl Glucuronide [periplasm]

928. Glucuronate transport in via proton symport SKF 104557 Carbamyl Glucuronide, periplasmatic
   proton [periplasm] + SKF 104557 Carbamyl Glucuronide [periplasm] -> proton [cytosol] + SKF 104557 Carbamyl Glucuronide [cytosol]

929. beta-glucuronidase reaction product export SKF 104557  (N-Despropyl Ropinirole), periplasmatic
   SKF 104557 (N-Despropyl Ropinirole) [cytosol] -> SKF 104557 (N-Despropyl Ropinirole) [periplasm]

930. SKF 104557  (N-Despropyl Ropinirole) diffusion extracellular to periplasm
   SKF 104557 (N-Despropyl Ropinirole) [extracellular space] <-> SKF 104557 (N-Despropyl Ropinirole) [periplasm]

931. SKF 96990 Glucuronide diffusion extracellular to periplasm
   SKF 96990 Glucuronide [extracellular space] <-> SKF 96990 Glucuronide [periplasm]

932. Glucuronate transport in via proton symport SKF 96990 Glucuronide, periplasmatic
   proton [periplasm] + SKF 96990 Glucuronide [periplasm] -> proton [cytosol] + SKF 96990 Glucuronide [cytosol]

933. beta-glucuronidase reaction product export SKF 96990, periplasmatic
   SKF 96990 [cytosol] -> SKF 96990 [periplasm]

934. SKF 96990 diffusion extracellular to periplasm
   SKF 96990 [extracellular space] <-> SKF 96990 [periplasm]

935. SKF 89124 Glucuronide diffusion extracellular to periplasm
   SKF 89124 Glucuronide [extracellular space] <-> SKF 89124 Glucuronide [periplasm]

936. Glucuronate transport in via proton symport SKF 89124 Glucuronide, periplasmatic
   proton [periplasm] + SKF 89124 Glucuronide [periplasm] -> proton [cytosol] + SKF 89124 Glucuronide [cytosol]

937. beta-glucuronidase reaction product export Hydroxy Ropinirole, periplasmatic
   Hydroxy Ropinirole [cytosol] -> Hydroxy Ropinirole [periplasm]

938. Hydroxy Ropinirole diffusion extracellular to periplasm
   Hydroxy Ropinirole [extracellular space] <-> Hydroxy Ropinirole [periplasm]

939. rosuvastatin-glucuronide diffusion extracellular to periplasm
   rosuvastatin-glucuronide [extracellular space] <-> rosuvastatin-glucuronide [periplasm]

940. Glucuronate transport in via proton symport rosuvastatin-glucuronide, periplasmatic
   proton [periplasm] + rosuvastatin-glucuronide [periplasm] -> proton [cytosol] + rosuvastatin-glucuronide [cytosol]

941. beta-glucuronidase reaction product export rosuvastatin, periplasmatic
   rosuvastatin [cytosol] -> rosuvastatin [periplasm]

942. rosuvastatin diffusion extracellular to periplasm
   rosuvastatin [extracellular space] <-> rosuvastatin [periplasm]

943. R-6-Hydroxywarfarin Glucuronate diffusion extracellular to periplasm
   R-6-Hydroxywarfarin Glucuronate [extracellular space] <-> R-6-Hydroxywarfarin Glucuronate [periplasm]

944. Glucuronate transport in via proton symport R-6-Hydroxywarfarin Glucuronate, periplasmatic
   R-6-Hydroxywarfarin Glucuronate [periplasm] + proton [periplasm] -> R-6-Hydroxywarfarin Glucuronate [cytosol] + proton [cytosol]

945. beta-glucuronidase reaction product export R-6-Hydroxywarfarin, periplasmatic
   R-6-Hydroxywarfarin [cytosol] -> R-6-Hydroxywarfarin [periplasm]

946. R-6-Hydroxywarfarin diffusion extracellular to periplasm
   R-6-Hydroxywarfarin [extracellular space] <-> R-6-Hydroxywarfarin [periplasm]

947. R-7-Hydroxy Warfarin Glucuronate diffusion extracellular to periplasm
   R-7-Hydroxy Warfarin Glucuronate [extracellular space] <-> R-7-Hydroxy Warfarin Glucuronate [periplasm]

948. Glucuronate transport in via proton symport R-7-Hydroxy Warfarin Glucuronate, periplasmatic
   R-7-Hydroxy Warfarin Glucuronate [periplasm] + proton [periplasm] -> R-7-Hydroxy Warfarin Glucuronate [cytosol] + proton [cytosol]

949. beta-glucuronidase reaction product export R-7-Hydroxywarfarin, periplasmatic
   R-7-Hydroxywarfarin [cytosol] -> R-7-Hydroxywarfarin [periplasm]

950. R-7-Hydroxywarfarin diffusion extracellular to periplasm
   R-7-Hydroxywarfarin [extracellular space] <-> R-7-Hydroxywarfarin [periplasm]

951. R-8-Hydroxywarfarin Glucuronate diffusion extracellular to periplasm
   R-8-Hydroxywarfarin Glucuronate [extracellular space] <-> R-8-Hydroxywarfarin Glucuronate [periplasm]

952. Glucuronate transport in via proton symport R-8-Hydroxywarfarin Glucuronate, periplasmatic
   R-8-Hydroxywarfarin Glucuronate [periplasm] + proton [periplasm] -> R-8-Hydroxywarfarin Glucuronate [cytosol] + proton [cytosol]

953. beta-glucuronidase reaction product export R-8-Hydroxywarfarin, periplasmatic
   R-8-Hydroxywarfarin [cytosol] -> R-8-Hydroxywarfarin [periplasm]

954. R-8-Hydroxywarfarin diffusion extracellular to periplasm
   R-8-Hydroxywarfarin [extracellular space] <-> R-8-Hydroxywarfarin [periplasm]

955. Salicin diffusion extracellular to periplasm
   Salicin [extracellular space] <-> Salicin [periplasm]

956. salicin transport via PEP:Pyr PTS, periplasmatic
   Phosphoenolpyruvate [cytosol] + Salicin [periplasm] -> Pyruvate [cytosol] + Salicin 6-phosphate [cytosol]

957. D-glucitol diffusion extracellular to periplasm
   D-glucitol [extracellular space] <-> D-glucitol [periplasm]

958. D sorbitol transport via PEPPyr PTS, periplasmatic
   Phosphoenolpyruvate [cytosol] + D-glucitol [periplasm] -> Pyruvate [cytosol] + D-Sorbitol 6-phosphate [cytosol]

959. beta-glucuronidase reaction product export Sb-611855 (Intermediate Of M3), periplasmatic
   Sb-611855 (Intermediate Of M3) [cytosol] -> Sb-611855 (Intermediate Of M3) [periplasm]

960. Sb-611855 (Intermediate Of M3) diffusion extracellular to periplasm
   Sb-611855 (Intermediate Of M3) [extracellular space] <-> Sb-611855 (Intermediate Of M3) [periplasm]

961. beta-glucuronidase reaction product export Sb_Y (Intermediate Of M4), periplasmatic
   Sb_Y (Intermediate Of M4) [cytosol] -> Sb_Y (Intermediate Of M4) [periplasm]

962. Sb_Y (Intermediate Of M4) diffusion extracellular to periplasm
   Sb_Y (Intermediate Of M4) [extracellular space] <-> Sb_Y (Intermediate Of M4) [periplasm]

963. SCH 488128 diffusion extracellular to periplasm
   SCH 488128 [extracellular space] <-> SCH 488128 [periplasm]

964. Glucuronate transport in via proton symport SCH 488128, periplasmatic
   proton [periplasm] + SCH 488128 [periplasm] -> proton [cytosol] + SCH 488128 [cytosol]

965. SCH 57871 Glucuronide diffusion extracellular to periplasm
   SCH 57871 Glucuronide [extracellular space] <-> SCH 57871 Glucuronide [periplasm]

966. Glucuronate transport in via proton symport SCH 57871 Glucuronide, periplasmatic
   proton [periplasm] + SCH 57871 Glucuronide [periplasm] -> proton [cytosol] + SCH 57871 Glucuronide [cytosol]

Subsystem: Transport, periplasmatic